Metabolic pathways - Nitrospirillum viridazoti (part 5 of 9)
KEGG pathway nao01100
Organism: Nitrospirillum viridazoti (Prokaryotes > Bacteria > Alphaproteobacteria > Nitrospirillum)
Projected from a reference pathway through KEGG orthologs, so not all of it need apply to this organism.

## Adenine ribonucleotide degradation, AMP => Urate (module M00958, partly present)
7) Xanthine <=> Urate. Xanthine + NAD+ + H2O <=> Urate + NADH + H+ (R02103, EC 1.17.1.4). Catalysed by xanthine dehydrogenase YagR molybdenum-binding subunit: Y958_24695, Y958_29535; xanthine dehydrogenase YagS FAD-binding subunit: Y958_24690, Y958_29530; xanthine dehydrogenase small subunit: xdhA; xanthine dehydrogenase large subunit: xdhB; xanthine dehydrogenase YagT iron-sulfur-binding subunit: Y958_24685, Y958_29525.

## NAD biosynthesis, tryptophan => quinolinate => NAD (module M00912, partly present)
1) L-Tryptophan <=> L-Formylkynurenine. L-Tryptophan + Oxygen <=> L-Formylkynurenine (R00678, EC 1.13.11.11). Catalysed by tryptophan 2,3-dioxygenase: kynA (Y958_24990).
2) L-Formylkynurenine <=> L-Kynurenine. L-Formylkynurenine + H2O <=> Formate + L-Kynurenine (R01959, EC 3.5.1.9). Catalysed by arylformamidase: kynB (Y958_24985).
3) L-Kynurenine <=> 3-Hydroxy-L-kynurenine. Reaction R01960. No gene is listed for this step.
4) 3-Hydroxy-L-kynurenine <=> 3-Hydroxyanthranilate. 3-Hydroxy-L-kynurenine + H2O <=> 3-Hydroxyanthranilate + L-Alanine (R02668, EC 3.7.1.3). Catalysed by kynureninase: kynU (Y958_24995).
5) 3-Hydroxyanthranilate <=> 2-Amino-3-carboxymuconate semialdehyde. Reaction R02665. No gene is listed for this step.
6) 2-Amino-3-carboxymuconate semialdehyde <=> Quinolinate. Quinolinate + H2O <=> 2-Amino-3-carboxymuconate semialdehyde (R04293). Non-enzymatic.
7) Quinolinate <=> Nicotinate D-ribonucleotide. Nicotinate D-ribonucleotide + Diphosphate + CO2 <=> Quinolinate + 5-Phospho-alpha-D-ribose 1-diphosphate (R03348, EC 2.4.2.19). Catalysed by nicotinate-nucleotide pyrophosphorylase (carboxylating): Y958_01090.
8) Nicotinate D-ribonucleotide <=> Deamino-NAD+. ATP + Nicotinate D-ribonucleotide <=> Diphosphate + Deamino-NAD+ (R03005, EC 2.7.7.18). Catalysed by nicotinate-nucleotide adenylyltransferase: Y958_03105.
9) Deamino-NAD+ <=> NAD+. Reaction R00189 or R00257. No gene is listed for this step.

## Methylcitrate cycle (module M00982, partly present)
1) Oxaloacetate + Propanoyl-CoA <=> 2-Methylcitrate. Reaction R00931. No gene is listed for this step.
2) 2-Methylcitrate <=> 2-Methyl-trans-aconitate. Reaction R11263. No gene is listed for this step.
3) 2-Methyl-trans-aconitate <=> (Z)-But-2-ene-1,2,3-tricarboxylate. Reaction R11264. No gene is listed for this step.
4) (Z)-But-2-ene-1,2,3-tricarboxylate <=> (2S,3R)-3-Hydroxybutane-1,2,3-tricarboxylate. (2S,3R)-3-Hydroxybutane-1,2,3-tricarboxylate <=> (Z)-But-2-ene-1,2,3-tricarboxylate + H2O (R04425, EC 4.2.1.99). Catalysed by aconitate hydratase A / 2-methylisocitrate dehydratase: acnA.
5) (2S,3R)-3-Hydroxybutane-1,2,3-tricarboxylate <=> Succinate. (2S,3R)-3-Hydroxybutane-1,2,3-tricarboxylate <=> Pyruvate + Succinate (R00409, EC 4.1.3.30). Catalysed by isocitrate/methylisocitrate lyase: Y958_13785.
6) Succinate <=> Fumarate. Reaction R02164 (Y958_10920, Y958_10925, sdhC, sdhD), as in step 8 of module M00009.
7) Fumarate <=> (S)-Malate. Reaction R01082 (Y958_23290, fumC), as in step 9 of module M00009.
8) (S)-Malate <=> Oxaloacetate. Reaction R00342 (mdh, Y958_16915), as in step 10 of module M00009.

## ADP-LDmanHep biosynthesis, sedoheptulose-7P => ADP-LDmanHep (module M00064, partly present)
1) Sedoheptulose 7-phosphate <=> D-glycero-beta-D-manno-Heptose 7-phosphate (R05645, EC 5.3.1.28). Catalysed by D-sedoheptulose 7-phosphate isomerase: Y958_28055.
2) D-glycero-beta-D-manno-Heptose 7-phosphate <=> D-glycero-beta-D-manno-Heptose 1,7-bisphosphate. ATP + D-glycero-beta-D-manno-Heptose 7-phosphate <=> ADP + D-glycero-beta-D-manno-Heptose 1,7-bisphosphate (R05646, EC 2.7.1.167). Catalysed by D-beta-D-heptose 7-phosphate kinase / D-beta-D-heptose 1-phosphate adenosyltransferase: Y958_28115, Y958_29415.
3) D-glycero-beta-D-manno-Heptose 1,7-bisphosphate <=> D-glycero-beta-D-manno-Heptose 1-phosphate. Reaction R05647. No gene is listed for this step.
4) D-glycero-beta-D-manno-Heptose 1-phosphate <=> ADP-D-glycero-beta-D-manno-heptose. ATP + D-glycero-beta-D-manno-Heptose 1-phosphate <=> Diphosphate + ADP-D-glycero-beta-D-manno-heptose (R05644, EC 2.7.7.70). Catalysed by D-beta-D-heptose 7-phosphate kinase / D-beta-D-heptose 1-phosphate adenosyltransferase: Y958_28115, Y958_29415.
5) ADP-D-glycero-beta-D-manno-heptose <=> ADP-L-glycero-beta-D-manno-heptose (R05176, EC 5.1.3.20). Catalysed by ADP-L-glycero-D-manno-heptose 6-epimerase: rfaD (Y958_28110), rfaD (Y958_29410).

## NAD biosynthesis, aspartate => quinolinate => NAD (module M00115, partly present)
1) L-Aspartate <=> Iminoaspartate. L-Aspartate + Oxygen <=> Iminoaspartate + Hydrogen peroxide (R00481, EC 1.4.3.16). Catalysed by L-aspartate oxidase: Y958_01085.
2) Iminoaspartate <=> Quinolinate. Quinolinate + 2 H2O + Orthophosphate <=> Iminoaspartate + Glycerone phosphate (R04292, EC 2.5.1.72). Catalysed by quinolinate synthase: Y958_01080.
3) Quinolinate <=> Nicotinate D-ribonucleotide. Reaction R03348 (Y958_01090), as in step 7 of module M00912.
4) Nicotinate D-ribonucleotide <=> Deamino-NAD+. Reaction R03005 (Y958_03105), as in step 8 of module M00912.
5) Deamino-NAD+ <=> NAD+. Reaction R00189 or R00257. No gene is listed for this step.

## Pantothenate biosynthesis, valine/L-aspartate => pantothenate (module M00119, partly present)
1) L-Valine <=> 3-Methyl-2-oxobutanoic acid. Reaction R01214 (Y958_03610, Y958_25795, Y958_27300), as in step 5 of module M00019.
2) 3-Methyl-2-oxobutanoic acid <=> 2-Dehydropantoate. 5,10-Methylenetetrahydrofolate + 3-Methyl-2-oxobutanoic acid + H2O <=> Tetrahydrofolate + 2-Dehydropantoate (R01226, EC 2.1.2.11). Catalysed by 3-methyl-2-oxobutanoate hydroxymethyltransferase: panB (Y958_03795).
3) 2-Dehydropantoate <=> (R)-Pantoate. (R)-Pantoate + NADP+ <=> 2-Dehydropantoate + NADPH + H+ (R02472, EC 1.1.1.169). Catalysed by 2-dehydropantoate 2-reductase: Y958_03720, Y958_28615.
4) New starting compound: L-Aspartate <=> beta-Alanine. Reaction R00489. No gene is listed for this step.
5) (R)-Pantoate + beta-Alanine <=> Pantothenate. ATP + (R)-Pantoate + beta-Alanine <=> AMP + Diphosphate + Pantothenate (R02473, EC 6.3.2.1). Catalysed by pantoate--beta-alanine ligase: Y958_03690.

## Galactonate degradation, De Ley-Doudoroff pathway, galactonate => glycerate-3P (module M00552, partly present)
1) D-Galactonate <=> 2-Dehydro-3-deoxy-D-galactonate. Reaction R03033. No gene is listed for this step.
2) 2-Dehydro-3-deoxy-D-galactonate <=> 2-Dehydro-3-deoxy-6-phospho-D-galactonate. ATP + 2-Dehydro-3-deoxy-D-galactonate <=> ADP + 2-Dehydro-3-deoxy-6-phospho-D-galactonate (R03387, EC 2.7.1.58). Catalysed by 2-dehydro-3-deoxygalactonokinase: Y958_28195.
3) 2-Dehydro-3-deoxy-6-phospho-D-galactonate <=> D-Glyceraldehyde 3-phosphate. 2-Dehydro-3-deoxy-6-phospho-D-galactonate <=> Pyruvate + D-Glyceraldehyde 3-phosphate (R01064, EC 4.1.2.21). Catalysed by 2-dehydro-3-deoxyphosphogalactonate aldolase: Y958_28190.
4) D-Glyceraldehyde 3-phosphate <=> 3-Phospho-D-glyceroyl phosphate. Reaction R01061 (gap), as in step 3 of module M00165.
5) 3-Phospho-D-glyceroyl phosphate <=> 3-Phospho-D-glycerate. Reaction R01512 (pgk), as in step 2 of module M00165.

## Galacturonate degradation, bacteria, galacturonate => pyruvate + glyceraldehyde-3P (module M00631, partly present)
1) D-Galacturonate <=> D-Tagaturonate (R01983, EC 5.3.1.12). Catalysed by glucuronate isomerase: Y958_07635.
2) D-Tagaturonate <=> D-Altronate. Reaction R02555. No gene is listed for this step.
3) D-Altronate <=> 2-Dehydro-3-deoxy-D-gluconate. D-Altronate <=> 2-Dehydro-3-deoxy-D-gluconate + H2O (R01540, EC 4.2.1.7). Catalysed by altronate dehydratase large subunit: Y958_25345.
4) 2-Dehydro-3-deoxy-D-gluconate <=> 2-Dehydro-3-deoxy-6-phospho-D-gluconate. Reaction R01541 (Y958_07575), as in step 4 of module M00061.
5) 2-Dehydro-3-deoxy-6-phospho-D-gluconate <=> Pyruvate + D-Glyceraldehyde 3-phosphate. Reaction R05605 (Y958_18495), as in step 5 of module M00061.

## Ketone body biosynthesis, acetyl-CoA => acetoacetate/3-hydroxybutyrate/acetone (module M00088, partly present)
1) Acetyl-CoA <=> Acetoacetyl-CoA. Reaction R00238 (Y958_04340, Y958_11770, Y958_14600, Y958_14765, Y958_16425, Y958_02725), as in step 28 of module M00087.
2) Acetoacetyl-CoA + Acetyl-CoA <=> (S)-3-Hydroxy-3-methylglutaryl-CoA. Reaction R01978. No gene is listed for this step.
3) (S)-3-Hydroxy-3-methylglutaryl-CoA <=> Acetoacetate + Acetyl-CoA. Reaction R01360 (Y958_25440, Y958_30710), as in step 8 of module M00036.
4) Acetoacetate <=> (R)-3-Hydroxybutanoate. (R)-3-Hydroxybutanoate + NAD+ <=> Acetoacetate + NADH + H+ (R01361, EC 1.1.1.30). Catalysed by 3-hydroxybutyrate dehydrogenase: Y958_22545, Y958_23885, Y958_23955.
5) From the product of step 3: Acetoacetate <=> Acetone. Acetoacetate <=> Acetone + CO2 (R01366, EC 4.1.1.4). Catalysed by acetoacetate decarboxylase: Y958_21525.

## Proline metabolism (module M00972, partly present)
1) L-Ornithine <=> L-Glutamate 5-semialdehyde. L-Ornithine + 2-Oxoglutarate <=> L-Glutamate 5-semialdehyde + L-Glutamate (R00667, EC 2.6.1.13). Catalysed by ornithine--oxo-acid transaminase: rocD (Y958_03050).
2) L-Glutamate 5-semialdehyde <=> (S)-1-Pyrroline-5-carboxylate. L-Glutamate 5-semialdehyde <=> (S)-1-Pyrroline-5-carboxylate + H2O (R03314). Non-enzymatic.
3) (S)-1-Pyrroline-5-carboxylate <=> L-Proline. L-Proline + NAD+ <=> (S)-1-Pyrroline-5-carboxylate + NADH + H+ (R01248, EC 1.5.1.2). Catalysed by pyrroline-5-carboxylate reductase: Y958_03210. Alternatively: Reaction R01251 (Y958_03210), as in step 4 of module M00015.
4) L-Proline <=> (S)-1-Pyrroline-5-carboxylate. Reaction R01253 (Y958_04195), as in step 1 of module M00970.

## GABA (gamma-Aminobutyrate) shunt (module M00027, partly present)
1) L-Glutamate <=> 4-Aminobutanoate. Reaction R00261. No gene is listed for this step.
2) 4-Aminobutanoate <=> Succinate semialdehyde. 4-Aminobutanoate + 2-Oxoglutarate <=> Succinate semialdehyde + L-Glutamate (R01648, EC 2.6.1.19). Catalysed by 4-aminobutyrate aminotransferase / (S)-3-amino-2-methylpropionate transaminase / 5-aminovalerate transaminase: gabT.
3) Succinate semialdehyde <=> Succinate. Succinate semialdehyde + NAD+ + H2O <=> Succinate + NADH + H+ (R00713, EC 1.2.1.16). Catalysed by succinate-semialdehyde dehydrogenase / glutarate-semialdehyde dehydrogenase: Y958_06575, gabD. Alternatively: Succinate semialdehyde + NADP+ + H2O <=> Succinate + NADPH + H+ (R00714, EC 1.2.1.16, 1.2.1.79). Catalysed by succinate-semialdehyde dehydrogenase / glutarate-semialdehyde dehydrogenase: Y958_06575, gabD.

## GABA biosynthesis, prokaryotes, putrescine => GABA (module M00136, partly present)
1) Putrescine <=> gamma-L-Glutamylputrescine. Reaction R07414. No gene is listed for this step.
2) gamma-L-Glutamylputrescine <=> gamma-Glutamyl-gamma-aminobutyraldehyde. gamma-L-Glutamylputrescine + H2O + Oxygen <=> gamma-Glutamyl-gamma-aminobutyraldehyde + Ammonia + Hydrogen peroxide (R07415, EC 1.4.3.-). Catalysed by gamma-glutamylputrescine oxidase: Y958_08750.
3) gamma-Glutamyl-gamma-aminobutyraldehyde <=> 4-(L-gamma-Glutamylamino)butanoate. gamma-Glutamyl-gamma-aminobutyraldehyde + NAD+ + H2O <=> 4-(L-gamma-Glutamylamino)butanoate + NADH + H+ (R07417, EC 1.2.1.99). Catalysed by 4-(gamma-glutamylamino)butanal dehydrogenase: Y958_26365. Alternatively: gamma-Glutamyl-gamma-aminobutyraldehyde + NADP+ + H2O <=> 4-(L-gamma-Glutamylamino)butanoate + NADPH + H+ (R07418, EC 1.2.1.99). Catalysed by 4-(gamma-glutamylamino)butanal dehydrogenase: Y958_26365.
4) 4-(L-gamma-Glutamylamino)butanoate <=> 4-Aminobutanoate. Reaction R07419. No gene is listed for this step.

## CMP-KDO biosynthesis, ribulose-5P => CMP-KDO (module M00063, partly present)
1) D-Ribulose 5-phosphate <=> D-Arabinose 5-phosphate. D-Arabinose 5-phosphate <=> D-Ribulose 5-phosphate (R01530, EC 5.3.1.13). Catalysed by arabinose-5-phosphate isomerase: Y958_21905.
2) D-Arabinose 5-phosphate <=> 3-Deoxy-D-manno-octulosonate 8-phosphate. 3-Deoxy-D-manno-octulosonate 8-phosphate + Orthophosphate <=> Phosphoenolpyruvate + D-Arabinose 5-phosphate + H2O (R03254, EC 2.5.1.55). Catalysed by 2-dehydro-3-deoxyphosphooctonate aldolase (KDO 8-P synthase): Y958_07935.
3) 3-Deoxy-D-manno-octulosonate 8-phosphate <=> 3-Deoxy-D-manno-octulosonate. Reaction R03350. No gene is listed for this step.
4) 3-Deoxy-D-manno-octulosonate <=> CMP-3-deoxy-D-manno-octulosonate. CTP + 3-Deoxy-D-manno-octulosonate <=> Diphosphate + CMP-3-deoxy-D-manno-octulosonate (R03351, EC 2.7.7.38). Catalysed by 3-deoxy-manno-octulosonate cytidylyltransferase (CMP-KDO synthetase): Y958_01805.

## C1-unit interconversion, prokaryotes (module M00140, partly present)
1) Tetrahydrofolate <=> 5,10-Methylenetetrahydrofolate. 5,10-Methylenetetrahydrofolate + Glycine + H2O <=> Tetrahydrofolate + L-Serine (R00945, EC 2.1.2.1). Catalysed by glycine hydroxymethyltransferase: glyA (Y958_07155).
2) 5,10-Methylenetetrahydrofolate <=> 5,10-Methenyltetrahydrofolate. 5,10-Methylenetetrahydrofolate + NADP+ <=> 5,10-Methenyltetrahydrofolate + NADPH (R01220, EC 1.5.1.5). Catalysed by methylenetetrahydrofolate dehydrogenase (NADP+) / methenyltetrahydrofolate cyclohydrolase: Y958_25320.
3) 5,10-Methenyltetrahydrofolate <=> 10-Formyltetrahydrofolate. 5,10-Methenyltetrahydrofolate + H2O <=> 10-Formyltetrahydrofolate + H+ (R01655, EC 3.5.4.9). Catalysed by methylenetetrahydrofolate dehydrogenase (NADP+) / methenyltetrahydrofolate cyclohydrolase: Y958_25320.
4) 10-Formyltetrahydrofolate <=> Tetrahydrofolate. Reaction R00943. No gene is listed for this step.

## Isoleucine biosynthesis, pyruvate => 2-oxobutanoate (module M00535, partly present)
1) Pyruvate <=> (R)-2-Methylmalate. Reaction R07399. No gene is listed for this step.
2) (R)-2-Methylmalate <=> 2-Methylmaleate. (R)-2-Methylmalate <=> 2-Methylmaleate + H2O (R03896, EC 4.2.1.35). Catalysed by 3-isopropylmalate/(R)-2-methylmalate dehydratase large subunit: leuC, Y958_30695; 3-isopropylmalate/(R)-2-methylmalate dehydratase small subunit: leuD.
3) 2-Methylmaleate <=> D-erythro-3-Methylmalate. 2-Methylmaleate + H2O <=> D-erythro-3-Methylmalate (R03898, EC 4.2.1.35). Catalysed by 3-isopropylmalate/(R)-2-methylmalate dehydratase large subunit: leuC, Y958_30695; 3-isopropylmalate/(R)-2-methylmalate dehydratase small subunit: leuD.
4) D-erythro-3-Methylmalate <=> 2-Oxobutanoate. 2-Oxobutanoate + CO2 + NADH + H+ <=> D-erythro-3-Methylmalate + NAD+ (R00994, EC 1.1.1.85). Catalysed by 3-isopropylmalate dehydrogenase: leuB.

## Hydroxyproline degradation, trans-4-hydroxy-L-proline => 2-oxoglutarate (module M00948, partly present)
1) Hydroxyproline <=> cis-4-Hydroxy-D-proline (R03296, EC 5.1.1.8). Catalysed by 4-hydroxyproline epimerase: Y958_11900.
2) cis-4-Hydroxy-D-proline <=> 1-Pyrroline-4-hydroxy-2-carboxylate. Reaction R11428. No gene is listed for this step.
3) 1-Pyrroline-4-hydroxy-2-carboxylate <=> 2,5-Dioxopentanoate. 1-Pyrroline-4-hydroxy-2-carboxylate + H2O <=> 2,5-Dioxopentanoate + Ammonia (R02280, EC 3.5.4.22). Catalysed by 1-pyrroline-4-hydroxy-2-carboxylate deaminase: Y958_11895.
4) 2,5-Dioxopentanoate <=> 2-Oxoglutarate. 2,5-Dioxopentanoate + NADP+ + H2O <=> 2-Oxoglutarate + NADPH + H+ (R00264, EC 1.2.1.26, 1.2.1.3). Catalysed by aldehyde dehydrogenase (NAD+): Y958_14670, Y958_15025, Y958_23905, Y958_26435, Y958_27190; 2,5-dioxopentanoate dehydrogenase: Y958_16050.

## Guanine ribonucleotide degradation, GMP => Urate (module M00959, partly present)
1) GMP <=> Guanosine. GMP + H2O <=> Guanosine + Orthophosphate (R01227, EC 3.1.3.5). Catalysed by 5'/3'-nucleotidase: Y958_08875, Y958_17595.
2) Guanosine <=> Guanine. Reaction R02147. No gene is listed for this step.
3) Guanine <=> Xanthine. Guanine + H2O <=> Xanthine + Ammonia (R01676, EC 3.5.4.3). Catalysed by guanine deaminase: guaD (Y958_22405).
4) Xanthine <=> Urate. Reaction R02103 (Y958_24695, Y958_29535, Y958_24690, Y958_29530, xdhA, xdhB, Y958_24685, Y958_29525), as in step 7 of module M00958.

## Thiamine salvage pathway, HMP/HET => TMP (module M00899, partly present)
1) 5-(2-Hydroxyethyl)-4-methylthiazole <=> 4-Methyl-5-(2-phosphooxyethyl)thiazole. Reaction R04448. No gene is listed for this step.
2) New starting compound: 4-Amino-5-hydroxymethyl-2-methylpyrimidine <=> 4-Amino-2-methyl-5-(phosphooxymethyl)pyrimidine. ATP + 4-Amino-5-hydroxymethyl-2-methylpyrimidine <=> ADP + 4-Amino-2-methyl-5-(phosphooxymethyl)pyrimidine (R03471, EC 2.7.1.49). Catalysed by hydroxymethylpyrimidine/phosphomethylpyrimidine kinase: thiD.
3) 4-Amino-2-methyl-5-(phosphooxymethyl)pyrimidine <=> 4-Amino-5-hydroxymethyl-2-methylpyrimidine diphosphate. Reaction R04509 (thiD), as in step 7 of module M00895.
4) 4-Amino-5-hydroxymethyl-2-methylpyrimidine diphosphate + 4-Methyl-5-(2-phosphooxyethyl)thiazole <=> Thiamin monophosphate. 4-Amino-5-hydroxymethyl-2-methylpyrimidine diphosphate + 4-Methyl-5-(2-phosphooxyethyl)thiazole <=> Diphosphate + Thiamin monophosphate (R03223, EC 2.5.1.3). Catalysed by thiamine-phosphate pyrophosphorylase: thiE, Y958_12320.

## UDP-MurNAc biosynthesis, anhMurNAc => UDP-MurNAc (module M00996, partly present)
1) 1,6-Anhydro-N-acetyl-beta-muramate <=> N-Acetylmuramic acid 6-phosphate. ATP + 1,6-Anhydro-N-acetyl-beta-muramate + H2O <=> ADP + N-Acetylmuramic acid 6-phosphate (R12755, EC 2.7.1.170). Catalysed by anhydro-N-acetylmuramic acid kinase: Y958_27250.
2) N-Acetylmuramic acid 6-phosphate <=> N-Acetylmuramate. Reaction R11785. No gene is listed for this step.
3) N-Acetylmuramate <=> N-Acetylmuramic acid alpha-1-phosphate. N-Acetylmuramate + ATP <=> N-Acetylmuramic acid alpha-1-phosphate + ADP (R11024, EC 2.7.1.221). Catalysed by N-acetylmuramate 1-kinase: Y958_13370.
4) N-Acetylmuramic acid alpha-1-phosphate <=> UDP-N-acetylmuramate. N-Acetylmuramic acid alpha-1-phosphate + UTP <=> UDP-N-acetylmuramate + Diphosphate (R11025, EC 2.7.7.99). Catalysed by N-acetyl-alpha-D-muramate 1-phosphate uridylyltransferase: Y958_13375.

## C10-C20 isoprenoid biosynthesis, bacteria (module M00364, partly present)
1) Dimethylallyl diphosphate + Isopentenyl diphosphate <=> Geranyl diphosphate. Dimethylallyl diphosphate + Isopentenyl diphosphate <=> Diphosphate + Geranyl diphosphate (R01658, EC 2.5.1.1). Catalysed by farnesyl diphosphate synthase: Y958_03580, Y958_22580.
2) Geranyl diphosphate + Isopentenyl diphosphate <=> trans,trans-Farnesyl diphosphate. Geranyl diphosphate + Isopentenyl diphosphate <=> Diphosphate + trans,trans-Farnesyl diphosphate (R02003, EC 2.5.1.10). Catalysed by farnesyl diphosphate synthase: Y958_03580, Y958_22580.
3) trans,trans-Farnesyl diphosphate + Isopentenyl diphosphate <=> Geranylgeranyl diphosphate. Reaction R02061. No gene is listed for this step.

## GABA biosynthesis, eukaryotes, putrescine => GABA (module M00135, partly present)
1) Putrescine <=> N-Acetylputrescine. Reaction R01156. No gene is listed for this step.
2) N-Acetylputrescine <=> N4-Acetylaminobutanal. N-Acetylputrescine + H2O + Oxygen <=> N4-Acetylaminobutanal + Ammonia + Hydrogen peroxide (R04025, EC 1.4.3.4). Catalysed by monoamine oxidase: Y958_10275, Y958_15000, Y958_21550.
3) N4-Acetylaminobutanal <=> 4-Acetamidobutanoate. N4-Acetylaminobutanal + NAD+ + H2O <=> 4-Acetamidobutanoate + NADH + H+ (R05050, EC 1.2.1.3). Catalysed by aldehyde dehydrogenase (NAD+): Y958_14670, Y958_15025, Y958_23905, Y958_26435, Y958_27190.
4) 4-Acetamidobutanoate <=> 4-Aminobutanoate. Reaction R01987. No gene is listed for this step.

## Galactose degradation, Leloir pathway, galactose => alpha-D-glucose-1P (module M00632, partly present)
1) D-Galactose <=> alpha-D-Galactose (R10619, EC 5.1.3.3). Catalysed by aldose 1-epimerase: Y958_17445, Y958_31155.
2) alpha-D-Galactose <=> alpha-D-Galactose 1-phosphate. Reaction R01092. No gene is listed for this step.
3) alpha-D-Galactose 1-phosphate + UDP-glucose <=> UDP-alpha-D-galactose + D-Glucose 1-phosphate. Reaction R00955. No gene is listed for this step.
4) UDP-alpha-D-galactose <=> UDP-glucose. UDP-glucose <=> UDP-alpha-D-galactose (R00291, EC 5.1.3.2). Catalysed by UDP-glucose 4-epimerase: Y958_04560, Y958_28025, Y958_28060.

## Toluene degradation, toluene => benzoate (module M00538, partly present)
1) Toluene <=> Benzyl alcohol. Reaction R02550. No gene is listed for this step.
2) Benzyl alcohol <=> Benzaldehyde. Benzyl alcohol + NAD+ <=> Benzaldehyde + NADH + H+ (R01763, EC 1.1.1.90). Catalysed by aryl-alcohol dehydrogenase: Y958_29910.
3) Benzaldehyde <=> Benzoate. Benzaldehyde + NAD+ + H2O <=> Benzoate + NADH + H+ (R01419, EC 1.2.1.28). Catalysed by benzaldehyde dehydrogenase (NAD): Y958_29915.

## GDP-DDmanHep biosynthesis, sedoheptulose-7P => GDP-DDmanHep (module M01028, partly present)
1) Sedoheptulose 7-phosphate <=> D-glycero-alpha-D-manno-Heptose 7-phosphate (R09769, EC 5.3.1.28). Catalysed by D-sedoheptulose 7-phosphate isomerase: Y958_28055.
2) D-glycero-alpha-D-manno-Heptose 7-phosphate <=> D-glycero-alpha-D-manno-Heptose 1,7-bisphosphate. D-glycero-alpha-D-manno-Heptose 7-phosphate + ATP <=> D-glycero-alpha-D-manno-Heptose 1,7-bisphosphate + ADP (R09770, EC 2.7.1.168). Catalysed by D-glycero-alpha-D-manno-heptose-7-phosphate kinase: Y958_28035.
3) D-glycero-alpha-D-manno-Heptose 1,7-bisphosphate <=> D-glycero-alpha-D-manno-Heptose 1-phosphate. Reaction R09771. No gene is listed for this step.
4) D-glycero-alpha-D-manno-Heptose 1-phosphate <=> GDP-D-glycero-alpha-D-manno-heptose. Reaction R09772. No gene is listed for this step.

## Dimethylsulfoniopropionate (DMSP) degradation, demethylation pathway, DMSP => methanethiol (module M00990, partly present)
1) S,S-Dimethyl-beta-propiothetin <=> 3-(Methylthio)propanoate. Reaction R10333. No gene is listed for this step.
2) 3-(Methylthio)propanoate <=> 3-(Methylthio)propanoyl-CoA. ATP + 3-(Methylthio)propanoate + CoA <=> AMP + Diphosphate + 3-(Methylthio)propanoyl-CoA (R10820, EC 6.2.1.44). Catalysed by 3-(methylthio)propionyl---CoA ligase: Y958_26980, Y958_27035.
3) 3-(Methylthio)propanoyl-CoA <=> 3-(Methylthio)acryloyl-CoA. 3-(Methylthio)propanoyl-CoA + Acceptor <=> 3-(Methylthio)acryloyl-CoA + Reduced acceptor (R11130, EC 1.3.99.41). Catalysed by 3-(methylsulfanyl)propanoyl-CoA dehydrogenase: Y958_02735, Y958_14275.
4) 3-(Methylthio)acryloyl-CoA <=> Methanethiol + Acetaldehyde. Reaction R10936. No gene is listed for this step.

## Further reactions
  3-Oxopropanoate <=> 3-Hydroxypropanoate. 3-Hydroxypropanoate + NADP+ <=> 3-Oxopropanoate + NADPH + H+ (R09289, EC 1.1.1.-). Catalysed by 3-hydroxypropanoate dehydrogenase: Y958_00105; 3-hydroxy acid dehydrogenase / malonic semialdehyde reductase: Y958_07740.
  3-Hydroxypropionyl-CoA <=> Propenoyl-CoA. 3-Hydroxypropionyl-CoA <=> Propenoyl-CoA + H2O (R03045, EC 4.2.1.17). Catalysed by enoyl-CoA hydratase: Y958_25815; 3-hydroxyacyl-CoA dehydrogenase / enoyl-CoA hydratase / 3-hydroxybutyryl-CoA epimerase: Y958_18470.
  2-Hydroxymuconate <=> gamma-Oxalocrotonate (R03966, EC 5.3.2.6). Catalysed by 4-oxalocrotonate tautomerase: Y958_12860, Y958_30420.
  2-Hydroxy-2,4-pentadienoate <=> 4-Hydroxy-2-oxopentanoate. 2-Hydroxy-2,4-pentadienoate + H2O <=> 4-Hydroxy-2-oxopentanoate (R02601, EC 4.2.1.80). Catalysed by 2-keto-4-pentenoate hydratase: Y958_07585, Y958_15345.
  2-Hydroxy-5-methyl-cis,cis-muconate <=> 2-Oxo-5-methyl-cis-muconate (R05389, EC 5.3.2.6). Catalysed by 4-oxalocrotonate tautomerase: Y958_12860, Y958_30420.
  3-Oxo-OPC8-CoA <=> OPC6-CoA. OPC6-CoA + Acetyl-CoA <=> CoA + 3-Oxo-OPC8-CoA (R07891, EC 2.3.1.16). Catalysed by acetyl-CoA acyltransferase: Y958_14765, Y958_02725.
  3-Oxo-OPC6-CoA <=> OPC4-CoA. OPC4-CoA + Acetyl-CoA <=> CoA + 3-Oxo-OPC6-CoA (R07895, EC 2.3.1.16). Catalysed by acetyl-CoA acyltransferase: Y958_14765, Y958_02725.
  3-Oxo-OPC4-CoA <=> (+)-7-Isojasmonic acid CoA. (+)-7-Isojasmonic acid CoA + Acetyl-CoA <=> CoA + 3-Oxo-OPC4-CoA (R07899, EC 2.3.1.16). Catalysed by acetyl-CoA acyltransferase: Y958_14765, Y958_02725.
  Phosphoenolpyruvate <=> Oxaloacetate. Orthophosphate + Oxaloacetate <=> H2O + Phosphoenolpyruvate + CO2 (R00345, EC 4.1.1.31). Catalysed by phosphoenolpyruvate carboxylase: Y958_16910.
  2-Oxoglutarate + Acetyl-CoA <=> (R)-2-Hydroxybutane-1,2,4-tricarboxylate. Acetyl-CoA + H2O + 2-Oxoglutarate <=> (R)-2-Hydroxybutane-1,2,4-tricarboxylate + CoA (R00271, EC 2.3.3.14). Catalysed by homocitrate synthase NifV: nifV (Y958_05410).
  Acetoacetyl-CoA <=> (R)-3-Hydroxybutanoyl-CoA. (R)-3-Hydroxybutanoyl-CoA + NADP+ <=> Acetoacetyl-CoA + NADPH + H+ (R01977, EC 1.1.1.36). Catalysed by acetoacetyl-CoA reductase: Y958_11765, Y958_30590.
  (2S)-Ethylmalonyl-CoA <=> (2R)-Ethylmalonyl-CoA (R09979, EC 5.1.99.1). Catalysed by methylmalonyl-CoA/ethylmalonyl-CoA epimerase: mce.
  2-Oxoglutarate <=> L-Glutamate. L-Glutamate + NADP+ + H2O <=> 2-Oxoglutarate + Ammonia + NADPH + H+ (R00248, EC 1.4.1.13). Catalysed by glutamate synthase (NADPH) large chain: Y958_01650; glutamate synthase (NADPH) small chain: Y958_01645.
  5'-Methylthioadenosine <=> 5-Methylthio-D-ribose. 5'-Methylthioadenosine + H2O <=> Adenine + 5-Methylthio-D-ribose (R01401, EC 3.2.2.9). Catalysed by adenosylhomocysteine nucleosidase: Y958_03970.
  5-Methylthio-D-ribose <=> S-Methyl-5-thio-D-ribose 1-phosphate. ATP + 5-Methylthio-D-ribose <=> ADP + S-Methyl-5-thio-D-ribose 1-phosphate (R04143, EC 2.7.1.100). Catalysed by 5-methylthioribose kinase: mtnK (Y958_13580).
  S-Methyl-5-thio-D-ribose 1-phosphate <=> S-Methyl-5-thio-D-ribulose 1-phosphate (R04420, EC 5.3.1.23). Catalysed by methylthioribose-1-phosphate isomerase: mtnA (Y958_13585).
  4-Methylthio-2-oxobutanoic acid <=> L-Methionine. 4-Methylthio-2-oxobutanoic acid + L-Glutamate <=> L-Methionine + 2-Oxoglutarate (R07396, EC 2.6.1.57). Catalysed by aromatic-amino-acid transaminase: Y958_16210.
  trans-Anhydromevalonate 5-phosphate <=> Isopentenyl phosphate. trans-Anhydromevalonate 5-phosphate <=> Isopentenyl phosphate + CO2 (R12895, EC 4.1.1.126). Catalysed by flavin prenyltransferase: Y958_09845.
  L-Lysine <=> D-Lysine (R00460, EC 5.1.1.10). Catalysed by amino-acid racemase: Y958_20930.
  L-2-Aminoadipate 6-semialdehyde <=> L-2-Aminoadipate (R13037). Catalysed by L-aminoadipate-semialdehyde dehydrogenase: Y958_07660.
  Hydroxypyruvate <=> D-Glycerate. D-Glycerate + NAD+ <=> Hydroxypyruvate + NADH + H+ (R01388, EC 1.1.1.26). Catalysed by glyoxylate reductase: Y958_13565.
  D-Ribulose 1,5-bisphosphate <=> 2-Phosphoglycolate + 3-Phospho-D-glycerate. D-Ribulose 1,5-bisphosphate + Oxygen <=> 3-Phospho-D-glycerate + 2-Phosphoglycolate (R03140, EC 4.1.1.39). Catalysed by ribulose-bisphosphate carboxylase large chain: rbcL; ribulose-bisphosphate carboxylase small chain: Y958_13940.
  2-Phosphoglycolate <=> Glycolate. 2-Phosphoglycolate + H2O <=> Glycolate + Orthophosphate (R01334, EC 3.1.3.18). Catalysed by phosphoglycolate phosphatase: Y958_07790, Y958_09025, gph (Y958_18525).
  D-Glycerate <=> 3-Phospho-D-glycerate. ATP + D-Glycerate <=> ADP + 3-Phospho-D-glycerate (R01514, EC 2.7.1.31). Catalysed by D-glycerate 3-kinase: Y958_30775.
  Uridine <=> alpha-D-Ribose 1-phosphate. Uridine + Orthophosphate <=> Uracil + alpha-D-Ribose 1-phosphate (R01876, EC 2.4.2.3). Catalysed by uridine phosphorylase: Y958_09280.
  D-Ribulose 1-phosphate <=> Glycerone phosphate. D-Ribulose 1-phosphate <=> Glycerone phosphate + Glycolaldehyde (R12696, EC 4.1.2.17). Catalysed by L-fuculose-phosphate aldolase: Y958_13575.
  Demethylmenaquinol <=> Menaquinol. Demethylmenaquinol + S-Adenosyl-L-methionine <=> Menaquinol + S-Adenosyl-L-homocysteine (R09736, EC 2.1.1.163). Catalysed by demethylmenaquinone methyltransferase / 2-methoxy-6-polyprenyl-1,4-benzoquinol methylase: ubiE.
  trans-Cinnamate <=> cis-3-(3-Carboxyethenyl)-3,5-cyclohexadiene-1,2-diol. trans-Cinnamate + Oxygen + NADH + H+ <=> cis-3-(3-Carboxyethenyl)-3,5-cyclohexadiene-1,2-diol + NAD+ (R06783, EC 1.14.12.19). Catalysed by 3-phenylpropionate/trans-cinnamate dioxygenase ferredoxin reductase component: Y958_14945, Y958_23925.
  trans-3-Hydroxycinnamate <=> trans-2,3-Dihydroxycinnamate. trans-3-Hydroxycinnamate + Oxygen + NADH + H+ <=> trans-2,3-Dihydroxycinnamate + H2O + NAD+ (R06787, EC 1.14.13.127). Catalysed by 3-(3-hydroxy-phenyl)propionate hydroxylase: Y958_15695, Y958_23620.
  2-(1,2-Epoxy-1,2-dihydrophenyl)acetyl-CoA <=> 2-Oxepin-2(3H)-ylideneacetyl-CoA (R09837, EC 5.3.3.18). Catalysed by 2-(1,2-epoxy-1,2-dihydrophenyl)acetyl-CoA isomerase: Y958_14760.
  3-Oxo-5,6-dehydrosuberyl-CoA <=> 5-Carboxy-2-pentenoyl-CoA. 3-Oxo-5,6-dehydrosuberyl-CoA + CoA <=> 5-Carboxy-2-pentenoyl-CoA + Acetyl-CoA (R09839, EC 2.3.1.223). Catalysed by 2-(1,2-epoxy-1,2-dihydrophenyl)acetyl-CoA isomerase: Y958_14760.
  5-Carboxy-2-pentenoyl-CoA <=> (3S)-3-Hydroxyadipyl-CoA. 5-Carboxy-2-pentenoyl-CoA + H2O <=> (3S)-3-Hydroxyadipyl-CoA (R06942, EC 4.2.1.17). Catalysed by enoyl-CoA hydratase: Y958_25815; 3-hydroxyacyl-CoA dehydrogenase / enoyl-CoA hydratase / 3-hydroxybutyryl-CoA epimerase: Y958_18470.
  (3S)-3-Hydroxyadipyl-CoA <=> 3-Oxoadipyl-CoA. (3S)-3-Hydroxyadipyl-CoA + NAD+ <=> 3-Oxoadipyl-CoA + NADH + H+ (R06941, EC 1.1.1.157, 1.1.1.35). Catalysed by 3-hydroxybutyryl-CoA dehydrogenase: Y958_02400; 3-hydroxyacyl-CoA dehydrogenase / enoyl-CoA hydratase / 3-hydroxybutyryl-CoA epimerase: Y958_18470.
  3-Oxoadipyl-CoA <=> Succinyl-CoA. Succinyl-CoA + Acetyl-CoA <=> CoA + 3-Oxoadipyl-CoA (R00829, EC 2.3.1.16). Catalysed by acetyl-CoA acyltransferase: Y958_14765, Y958_02725.
  Coproporphyrin III <=> Fe-coproporphyrin III. Fe-coproporphyrin III + 2 H+ <=> Coproporphyrin III + Fe2+ (R11329, EC 4.99.1.9). Catalysed by protoporphyrin/coproporphyrin ferrochelatase: Y958_00185.
  L-Galactose <=> L-Galactono-1,4-lactone. L-Galactose + NAD+ <=> L-Galactono-1,4-lactone + NADH + H+ (R07675, EC 1.1.1.122). Catalysed by D-threo-aldose 1-dehydrogenase: Y958_25355, Y958_30845.
  Oxaloacetate <=> L-Aspartate. L-Aspartate + 2-Oxoglutarate <=> Oxaloacetate + L-Glutamate (R00355, EC 2.6.1.1). Catalysed by aspartate aminotransferase: Y958_02785.
  Glycine <=> 5-Aminolevulinate. Succinyl-CoA + Glycine <=> 5-Aminolevulinate + CoA + CO2 (R00830, EC 2.3.1.37). Catalysed by 5-aminolevulinate synthase: hemA (Y958_08800).
  Sirohydrochlorin <=> Siroheme. Siroheme + 2 H+ <=> Fe2+ + Sirohydrochlorin (R02864, EC 4.99.1.4). Catalysed by uroporphyrin-III C-methyltransferase / precorrin-2 dehydrogenase / sirohydrochlorin ferrochelatase: cobA.
  Anthraniloyl-CoA <=> 2-Methylquinolin-4-ol. Anthraniloyl-CoA + 2 Malonyl-CoA <=> 2-Methylquinolin-4-ol + 3 CO2 + 3 CoA (R12049, EC 2.3.1.-). Catalysed by acyl carrier protein: Y958_11470, Y958_18275, Y958_21880, Y958_26680, Y958_26725, Y958_29380.
  Indoleglycerol phosphate <=> Indole. Indoleglycerol phosphate <=> Indole + D-Glyceraldehyde 3-phosphate (R02340, EC 4.2.1.20). Catalysed by tryptophan synthase alpha chain: Y958_13425; tryptophan synthase beta chain: trpB.
  Nitrogen <=> Ammonia. 16 ATP + Nitrogen + 8 Reduced ferredoxin + 8 H+ + 16 H2O <=> 16 Orthophosphate + 16 ADP + 8 Oxidized ferredoxin + 2 Ammonia + Hydrogen (R05185, EC 1.18.6.1). Catalysed by nitrogenase molybdenum-iron protein alpha chain: nifD (Y958_05335); nitrogenase iron protein NifH: nifH (Y958_05330); nitrogenase molybdenum-iron protein beta chain: nifK (Y958_05340).
  Nitrous oxide <=> Nitrogen. Nitrogen + 2 Ferricytochrome c + H2O <=> Nitrous oxide + 2 Ferrocytochrome c + 2 H+ (R02804, EC 1.7.2.4). Catalysed by nitrous-oxide reductase: nosZ (Y958_24960).
  Acetate <=> Acetyl-CoA. ATP + Acetate + CoA <=> AMP + Diphosphate + Acetyl-CoA (R00235, EC 6.2.1.1). Catalysed by acetyl-CoA synthetase: acs (Y958_02065).
  2-Amino-3-carboxymuconate semialdehyde <=> 2-Aminomuconate semialdehyde. 2-Amino-3-carboxymuconate semialdehyde <=> 2-Aminomuconate semialdehyde + CO2 (R04323, EC 4.1.1.45). Catalysed by aminocarboxymuconate-semialdehyde decarboxylase: Y958_23605.
